One subsystem of SRR9205890.asm1 (Gibbons-Lab/2021_microbiome_course_data), a genome-scale metabolic model of an organism or community that the file does not name: 6 reactions and 6 genes.
The model file names no subsystems; reactions are grouped by the subsystem or pathway that their identifiers have in BiGG, VMH, KEGG or MetaCyc, so a group may be only a fragment of its pathway.

reaction | equation | compartment | EC | gene rule | PMID
Acetyl CoA C acyltransferase  decanoyl CoA | Acetyl-CoA + Decanoyl CoA <-> 3-Oxododecanoyl-CoA + Coenzyme A | cytosol | 2.3.1.16 | - | -
Acyl CoA dehydrogenase  2 methylbutnoyl CoA | 2 2-Methylbutanoyl-CoA + O2 -> 2 Trans-2-Methylbut-2-enoyl-CoA + 2 H2O | cytosol | 1.3.99.2 | k141_48_28 | -
Acyl CoA dehydrogenase  decanoyl CoA | Decanoyl CoA + Nicotinamide adenine dinucleotide <-> Trans-Dec-2-enoyl-CoA + H+ + Nicotinamide adenine dinucleotide - reduced | cytosol | 1.3.99.3 | k141_48_28 | -
Acyl CoA dehydrogenase  dodecanoyl CoA | Dodecanoyl CoA n C120CoA + Nicotinamide adenine dinucleotide <-> H+ + Nicotinamide adenine dinucleotide - reduced + Trans Dodec 2 enoyl CoA | cytosol | - | k141_48_28 | -
Acyl-CoA dehydrogenase (hexadecanoyl-CoA) | Nicotinamide adenine dinucleotide + Palmitoyl-CoA (n-C16:0CoA) <-> H+ + Trans-Hexadec-2-enoyl-CoA + Nicotinamide adenine dinucleotide - reduced | cytosol | - | k141_48_28 | -
B-ketoacyl synthetase (n-C14:0) | Acetyl-CoA + 17 H+ + 6 Malonyl CoA + 12 Nicotinamide adenine dinucleotide phosphate - reduced -> 6 CO2 + 7 Coenzyme A + 5 H2O + 12 Nicotinamide adenine dinucleotide phosphate + Tetradecanoate (n-C14:0) | cytosol | 2.3.1.41 | (k141_1_17 and k141_26_497 and k141_32_3 and k141_35_322) or (k141_1_17 and k141_23_35 and k141_26_497 and k141_32_3 and k141_35_322) | -

Subsystem: Lipids